AGORA2 Streptococcus pneumoniae SV36: Urea cycle
Organism: Streptococcus pneumoniae SV36
4 reactions and 2 genes.

reaction | equation | compartment | EC | gene rule | PMID
G5SADs: L-Glutamate 5-Semialdehyde Dehydratase (Spontaneous) | L-Glutamate 5-semialdehyde -> 1-Pyrroline-5-carboxylate + H2O + H+ | cytosol | - | - | -
OCBT: ornithine carbamoyltransferase | Carbamoyl phosphate + Ornithine <-> L-citrulline + H+ + phosphate | cytosol | 2.1.3.3 | 497739.3.2034_21.peg | -
ORNDC: Ornithine Decarboxylase | H+ + Ornithine -> CO2 + Putrescine | cytosol | 4.1.1.17 | - | -
SPMS: Spermidine Synthase | S-Adenosylmethioninamine + Putrescine -> 5-Methylthioadenosine + H+ + Spermidine | cytosol | 2.5.1.16 | CGSSPSV36_RS07365 | -